One subsystem of Generated by homology with MetaCyc database (JunGeng/Microbiota-D3), a genome-scale metabolic model of Bacteroides caccae: 5 reactions and 6 genes.

- 1,3-propanediol + NADP+ <-> 3-hydroxypropionaldehyde + NADPH + H+ in the system. 1,3-propanediol dehydrogenase, encoded by WP_005675665.1. Rhea 35602.
- ATP + D-Glucose -> ADP + D-glucose-6-phosphate + H+ in the system. glucokinase;alpha-D-glucopyranose 6-kinase;ATP:D-glucose 6-phosphotransferase;hexokinase (EC 2.7.1.1, 2.7.1.2), encoded by WP_005679581.1. Rhea 17825; KEGG R01786, R00299.
- D-glucose-6-phosphate <-> beta-D-fructofuranose 6-phosphate in the system. phosphohexose isomerase;phosphoglucose isomerase;glucose-6-phosphate isomerase;Glucose-6-phosphate isomerase;glucose 6-phosphate isomerase (EC 5.3.1.9), encoded by WP_005678812.1. Rhea 11819; KEGG R00771.
- ATP + beta-D-fructofuranose 6-phosphate -> ADP + beta-D-fructose 1,6-bisphosphate + H+ in the system. 6-phosphofructokinase;6-phosphofructose kinase (EC 2.7.1.11), encoded by WP_005676979.1 or WP_005678872.1. Rhea 16110; KEGG R00756.
- beta-D-fructose 1,6-bisphosphate <-> glycerone phosphate + D-glyceraldehyde 3-phosphate in the system. fructose-bisphosphate aldolase;fructose-1,6-bisphosphate aldolase;D-fructose-1,6-bisphosphate D-glyceraldehyde-3-phosphate-lyase (glycerone-phosphate-forming);fructose bisphosphate aldolase;D-fructose 1,6-bisphosphate aldolase (EC 4.1.2.13), encoded by WP_005678472.1. Rhea 14732; KEGG R01068.

Genes: WP_005675665.1, WP_005679581.1, WP_005678472.1, WP_005676979.1, WP_005678872.1, WP_005678812.1

Subsystem: 1,3-propanediol biosynthesis (engineered)